1199191.3 (emmamglass/PATHGENN): Glyoxylate and dicarboxylate metabolism
Organism: Legionella pneumophila subsp. pneumophila str. Thunder Bay
7 reactions and 18 genes.
The model file names no subsystems; reactions are grouped by the subsystem or pathway that their identifiers have in BiGG, VMH, KEGG or MetaCyc, so a group may be only a fragment of its pathway.
The model names genes by KEGG entries, such as lpn:lpg0283. These are probably homologs, not this organism's own genes.

1. Nad+ Oxidoreductase, EC 1.17.1.9, 1.2.1.2
   NAD + Formate → NADH + CO2  (cytosol)
   Genes: lpn:lpg0283 or ecog:FIV45_14100 or lok:Loa_02721

2. Aminomethyltransferase, EC 1.4.4.2, 1.8.1.4, 2.1.2.10
   Glycine + NAD + Tetrahydrofolate ⇌ 5-10-Methylenetetrahydrofolate + NADH + CO2 + NH3  (cytosol)
   Genes: crs:FQB35_02735 or lpn:lpg1502 or lpn:lpg0114 or tfr:BR63_11035 or lpn:lpg0118 or lpn:lpg0116 or lpn:lpg0117

3. 2-Keto-4-Hydroxyglutaric Aldolase, EC 4.1.3.16, 4.1.3.42
   4-Hydroxy-2-oxoglutarate ⇌ Pyruvate + Glyoxalate  (cytosol)
   Genes: lpn:lpg0420 or lpu:LPE509_02271

4. (R)-3-Hydroxybutanoyl-CoA:NADP+ oxidoreductase, EC 1.1.1.36
   (R)-3-Hydroxybutanoyl-CoA + NADP ⇌ NADPH + H+ + Acetoacetyl-CoA  (cytosol)
   Genes: lpu:LPE509_02657 or lph:LPV_1206 or lpn:lpg0561

5. CAT, EC 1.11.1.21, 1.11.1.6
   2 H2O2 → 2 H2O + O2  (cytosol)
   Genes: rsa:RSal33209_0845

6. Phosphoglycolate Phosphatase, Glyoxysomal, EC 3.1.3.18
   2-Phosphoglycolate + H2O → Phosphate + Glycolate  (cytosol)
   Genes: lpn:lpg2294

7. (S)-2-Hydroxy-Acid Oxidase, EC 1.1.3.15
   O2 + Glycolate → H2O2 + Glyoxalate  (cytosol)
   Genes: nfn:NFRAN_1443